# Fatty acid metabolism - Cellvibrio sp. PSBB023
KEGG pathway ceb01212
Organism: Cellvibrio sp. PSBB023 (Prokaryotes > Bacteria > other Gammaproteobacteria > Cellvibrio)
The steps and any description are KEGG's general ones. This genome's genes are matched to them by orthology.
Class: Pathway map

Fatty acid biosynthesis, elongation (module M00083, complete in this genome):
(1) Acetyl-[acyl-carrier protein] + Malonyl-[acyl-carrier protein] => Acetoacetyl-[acp]. Acetyl-[acyl-carrier protein] + Malonyl-[acyl-carrier protein] <=> Acetoacetyl-[acp] + CO2 + Acyl-carrier protein (R04355, EC 2.3.1.179, 2.3.1.41). Catalysed by 3-oxoacyl-[acyl-carrier-protein] synthase I: B0D95_12360, B0D95_14480, B0D95_17540, B0D95_18240; 3-oxoacyl-[acyl-carrier-protein] synthase II: B0D95_00720, B0D95_03905, B0D95_12295.
(2) Acetoacetyl-[acp] => (3R)-3-Hydroxybutanoyl-[acyl-carrier protein]. (3R)-3-Hydroxybutanoyl-[acyl-carrier protein] + NADP+ <=> Acetoacetyl-[acp] + NADPH + H+ (R04533, EC 1.1.1.100). Catalysed by 3-oxoacyl-[acyl-carrier protein] reductase: B0D95_02105, fabG (B0D95_03895), B0D95_12305.
(3) (3R)-3-Hydroxybutanoyl-[acyl-carrier protein] => But-2-enoyl-[acyl-carrier protein]. (3R)-3-Hydroxybutanoyl-[acyl-carrier protein] <=> But-2-enoyl-[acyl-carrier protein] + H2O (R04428, EC 4.2.1.59). Catalysed by 3-hydroxyacyl-[acyl-carrier protein] dehydratase / trans-2-decenoyl-[acyl-carrier protein] isomerase: B0D95_18245; 3-hydroxyacyl-[acyl-carrier-protein] dehydratase: B0D95_01700.
(4) But-2-enoyl-[acyl-carrier protein] => Butyryl-[acp]. Butyryl-[acp] + NAD+ <=> But-2-enoyl-[acyl-carrier protein] + NADH + H+ (R04429, EC 1.3.1.9). Catalysed by enoyl-[acyl-carrier protein] reductase / trans-2-enoyl-CoA reductase (NAD+): B0D95_07680.
(5) Butyryl-[acp] + Malonyl-[acyl-carrier protein] => 3-Oxohexanoyl-[acp]. Butyryl-[acp] + Malonyl-[acyl-carrier protein] <=> 3-Oxohexanoyl-[acp] + CO2 + Acyl-carrier protein (R04952, EC 2.3.1.179, 2.3.1.41). Catalysed by 3-oxoacyl-[acyl-carrier-protein] synthase I: B0D95_12360, B0D95_14480, B0D95_17540, B0D95_18240; 3-oxoacyl-[acyl-carrier-protein] synthase II: B0D95_00720, B0D95_03905, B0D95_12295.
(6) 3-Oxohexanoyl-[acp] => (3R)-3-Hydroxyhexanoyl-[acyl-carrier protein]. (3R)-3-Hydroxyhexanoyl-[acyl-carrier protein] + NADP+ <=> 3-Oxohexanoyl-[acp] + NADPH + H+ (R04953, EC 1.1.1.100). Catalysed by 3-oxoacyl-[acyl-carrier protein] reductase: B0D95_02105, fabG, B0D95_12305.
(7) (3R)-3-Hydroxyhexanoyl-[acyl-carrier protein] => trans-Hex-2-enoyl-[acp]. (3R)-3-Hydroxyhexanoyl-[acyl-carrier protein] <=> trans-Hex-2-enoyl-[acp] + H2O (R04954, EC 4.2.1.59). Catalysed by 3-hydroxyacyl-[acyl-carrier protein] dehydratase / trans-2-decenoyl-[acyl-carrier protein] isomerase: B0D95_18245; 3-hydroxyacyl-[acyl-carrier-protein] dehydratase: B0D95_01700.
(8) trans-Hex-2-enoyl-[acp] => Hexanoyl-[acp]. Hexanoyl-[acp] + NAD+ <=> trans-Hex-2-enoyl-[acp] + NADH + H+ (R04955, EC 1.3.1.9). Catalysed by enoyl-[acyl-carrier protein] reductase / trans-2-enoyl-CoA reductase (NAD+): B0D95_07680.
(9) Hexanoyl-[acp] + Malonyl-[acyl-carrier protein] => 3-Oxooctanoyl-[acp]. Hexanoyl-[acp] + Malonyl-[acyl-carrier protein] <=> 3-Oxooctanoyl-[acp] + CO2 + Acyl-carrier protein (R04957, EC 2.3.1.179, 2.3.1.41). Catalysed by 3-oxoacyl-[acyl-carrier-protein] synthase I: B0D95_12360, B0D95_14480, B0D95_17540, B0D95_18240; 3-oxoacyl-[acyl-carrier-protein] synthase II: B0D95_00720, B0D95_03905, B0D95_12295.
(10) 3-Oxooctanoyl-[acp] => (3R)-3-Hydroxyoctanoyl-[acyl-carrier protein]. (3R)-3-Hydroxyoctanoyl-[acyl-carrier protein] + NADP+ <=> 3-Oxooctanoyl-[acp] + NADPH + H+ (R04536, EC 1.1.1.100). Catalysed by 3-oxoacyl-[acyl-carrier protein] reductase: B0D95_02105, fabG, B0D95_12305.
(11) (3R)-3-Hydroxyoctanoyl-[acyl-carrier protein] => trans-Oct-2-enoyl-[acp]. (3R)-3-Hydroxyoctanoyl-[acyl-carrier protein] <=> trans-Oct-2-enoyl-[acp] + H2O (R04537, EC 4.2.1.59). Catalysed by 3-hydroxyacyl-[acyl-carrier protein] dehydratase / trans-2-decenoyl-[acyl-carrier protein] isomerase: B0D95_18245; 3-hydroxyacyl-[acyl-carrier-protein] dehydratase: B0D95_01700.
(12) trans-Oct-2-enoyl-[acp] => Octanoyl-[acp]. Octanoyl-[acp] + NAD+ <=> trans-Oct-2-enoyl-[acp] + NADH + H+ (R04958, EC 1.3.1.9). Catalysed by enoyl-[acyl-carrier protein] reductase / trans-2-enoyl-CoA reductase (NAD+): B0D95_07680.
(13) Octanoyl-[acp] + Malonyl-[acyl-carrier protein] => 3-Oxodecanoyl-[acp]. Octanoyl-[acp] + Malonyl-[acyl-carrier protein] <=> 3-Oxodecanoyl-[acp] + CO2 + Acyl-carrier protein (R04960, EC 2.3.1.179, 2.3.1.41). Catalysed by 3-oxoacyl-[acyl-carrier-protein] synthase I: B0D95_12360, B0D95_14480, B0D95_17540, B0D95_18240; 3-oxoacyl-[acyl-carrier-protein] synthase II: B0D95_00720, B0D95_03905, B0D95_12295.
(14) 3-Oxodecanoyl-[acp] => (3R)-3-Hydroxydecanoyl-[acyl-carrier protein]. (3R)-3-Hydroxydecanoyl-[acyl-carrier protein] + NADP+ <=> 3-Oxodecanoyl-[acp] + NADPH (R04534, EC 1.1.1.100). Catalysed by 3-oxoacyl-[acyl-carrier protein] reductase: B0D95_02105, fabG, B0D95_12305.
(15) (3R)-3-Hydroxydecanoyl-[acyl-carrier protein] => trans-Dec-2-enoyl-[acp]. (3R)-3-Hydroxydecanoyl-[acyl-carrier protein] <=> trans-Dec-2-enoyl-[acp] + H2O (R04535, EC 4.2.1.59). Catalysed by 3-hydroxyacyl-[acyl-carrier protein] dehydratase / trans-2-decenoyl-[acyl-carrier protein] isomerase: B0D95_18245; 3-hydroxyacyl-[acyl-carrier-protein] dehydratase: B0D95_01700.
(16) trans-Dec-2-enoyl-[acp] => Decanoyl-[acp]. Decanoyl-[acp] + NAD+ <=> trans-Dec-2-enoyl-[acp] + NADH + H+ (R04961, EC 1.3.1.9). Catalysed by enoyl-[acyl-carrier protein] reductase / trans-2-enoyl-CoA reductase (NAD+): B0D95_07680.
(17) Decanoyl-[acp] + Malonyl-[acyl-carrier protein] => 3-Oxododecanoyl-[acp]. Decanoyl-[acp] + Malonyl-[acyl-carrier protein] <=> 3-Oxododecanoyl-[acp] + CO2 + Acyl-carrier protein (R04963, EC 2.3.1.179, 2.3.1.41). Catalysed by 3-oxoacyl-[acyl-carrier-protein] synthase I: B0D95_12360, B0D95_14480, B0D95_17540, B0D95_18240; 3-oxoacyl-[acyl-carrier-protein] synthase II: B0D95_00720, B0D95_03905, B0D95_12295.
(18) 3-Oxododecanoyl-[acp] => (3R)-3-Hydroxydodecanoyl-[acyl-carrier protein]. (3R)-3-Hydroxydodecanoyl-[acyl-carrier protein] + NADP+ <=> 3-Oxododecanoyl-[acp] + NADPH + H+ (R04964, EC 1.1.1.100). Catalysed by 3-oxoacyl-[acyl-carrier protein] reductase: B0D95_02105, fabG, B0D95_12305.
(19) (3R)-3-Hydroxydodecanoyl-[acyl-carrier protein] => trans-Dodec-2-enoyl-[acp]. (3R)-3-Hydroxydodecanoyl-[acyl-carrier protein] <=> trans-Dodec-2-enoyl-[acp] + H2O (R04965, EC 4.2.1.59). Catalysed by 3-hydroxyacyl-[acyl-carrier protein] dehydratase / trans-2-decenoyl-[acyl-carrier protein] isomerase: B0D95_18245; 3-hydroxyacyl-[acyl-carrier-protein] dehydratase: B0D95_01700.
(20) trans-Dodec-2-enoyl-[acp] => Dodecanoyl-[acyl-carrier protein]. Dodecanoyl-[acyl-carrier protein] + NAD+ <=> trans-Dodec-2-enoyl-[acp] + NADH + H+ (R04724, EC 1.3.1.9). Catalysed by enoyl-[acyl-carrier protein] reductase / trans-2-enoyl-CoA reductase (NAD+): B0D95_07680.
(21) Dodecanoyl-[acyl-carrier protein] + Malonyl-[acyl-carrier protein] => 3-Oxotetradecanoyl-[acp]. Dodecanoyl-[acyl-carrier protein] + Malonyl-[acyl-carrier protein] <=> 3-Oxotetradecanoyl-[acp] + CO2 + Acyl-carrier protein (R04726, EC 2.3.1.179, 2.3.1.41). Catalysed by 3-oxoacyl-[acyl-carrier-protein] synthase I: B0D95_12360, B0D95_14480, B0D95_17540, B0D95_18240; 3-oxoacyl-[acyl-carrier-protein] synthase II: B0D95_00720, B0D95_03905, B0D95_12295.
(22) 3-Oxotetradecanoyl-[acp] => (3R)-3-Hydroxytetradecanoyl-[acyl-carrier protein]. (3R)-3-Hydroxytetradecanoyl-[acyl-carrier protein] + NADP+ <=> 3-Oxotetradecanoyl-[acp] + NADPH + H+ (R04566, EC 1.1.1.100). Catalysed by 3-oxoacyl-[acyl-carrier protein] reductase: B0D95_02105, fabG, B0D95_12305.
(23) (3R)-3-Hydroxytetradecanoyl-[acyl-carrier protein] => trans-Tetradec-2-enoyl-[acp]. (3R)-3-Hydroxytetradecanoyl-[acyl-carrier protein] <=> trans-Tetradec-2-enoyl-[acp] + H2O (R04568, EC 4.2.1.59). Catalysed by 3-hydroxyacyl-[acyl-carrier protein] dehydratase / trans-2-decenoyl-[acyl-carrier protein] isomerase: B0D95_18245; 3-hydroxyacyl-[acyl-carrier-protein] dehydratase: B0D95_01700.
(24) trans-Tetradec-2-enoyl-[acp] => Tetradecanoyl-[acp]. Tetradecanoyl-[acp] + NAD+ <=> trans-Tetradec-2-enoyl-[acp] + NADH + H+ (R04966, EC 1.3.1.9). Catalysed by enoyl-[acyl-carrier protein] reductase / trans-2-enoyl-CoA reductase (NAD+): B0D95_07680.
(25) Tetradecanoyl-[acp] + Malonyl-[acyl-carrier protein] => 3-Oxohexadecanoyl-[acp]. Tetradecanoyl-[acp] + Malonyl-[acyl-carrier protein] <=> 3-Oxohexadecanoyl-[acp] + CO2 + Acyl-carrier protein (R04968, EC 2.3.1.179, 2.3.1.41). Catalysed by 3-oxoacyl-[acyl-carrier-protein] synthase I: B0D95_12360, B0D95_14480, B0D95_17540, B0D95_18240; 3-oxoacyl-[acyl-carrier-protein] synthase II: B0D95_00720, B0D95_03905, B0D95_12295.
(26) 3-Oxohexadecanoyl-[acp] => (3R)-3-Hydroxypalmitoyl-[acyl-carrier protein]. (3R)-3-Hydroxypalmitoyl-[acyl-carrier protein] + NADP+ <=> 3-Oxohexadecanoyl-[acp] + NADPH + H+ (R04543, EC 1.1.1.100). Catalysed by 3-oxoacyl-[acyl-carrier protein] reductase: B0D95_02105, fabG, B0D95_12305.
(27) (3R)-3-Hydroxypalmitoyl-[acyl-carrier protein] => trans-Hexadec-2-enoyl-[acp]. (3R)-3-Hydroxypalmitoyl-[acyl-carrier protein] <=> trans-Hexadec-2-enoyl-[acp] + H2O (R04544, EC 4.2.1.59). Catalysed by 3-hydroxyacyl-[acyl-carrier protein] dehydratase / trans-2-decenoyl-[acyl-carrier protein] isomerase: B0D95_18245; 3-hydroxyacyl-[acyl-carrier-protein] dehydratase: B0D95_01700.
(28) trans-Hexadec-2-enoyl-[acp] => Hexadecanoyl-[acp]. Hexadecanoyl-[acp] + NAD+ <=> trans-Hexadec-2-enoyl-[acp] + NADH + H+ (R04969, EC 1.3.1.9). Catalysed by enoyl-[acyl-carrier protein] reductase / trans-2-enoyl-CoA reductase (NAD+): B0D95_07680.

beta-Oxidation (module M00087, complete in this genome):
(1) Palmitoyl-CoA => trans-Hexadec-2-enoyl-CoA. Palmitoyl-CoA + FAD <=> trans-Hexadec-2-enoyl-CoA + FADH2 (R01279, EC 1.3.99.-). Catalysed by acyl-CoA dehydrogenase: B0D95_15625.
(2) trans-Hexadec-2-enoyl-CoA <=> (S)-3-Hydroxyhexadecanoyl-CoA. (S)-3-Hydroxyhexadecanoyl-CoA <=> trans-Hexadec-2-enoyl-CoA + H2O (R04738, EC 4.2.1.17). Catalysed by 3-hydroxyacyl-CoA dehydrogenase / enoyl-CoA hydratase / 3-hydroxybutyryl-CoA epimerase / enoyl-CoA isomerase: B0D95_03980.
(3) (S)-3-Hydroxyhexadecanoyl-CoA <=> 3-Oxopalmitoyl-CoA. (S)-3-Hydroxyhexadecanoyl-CoA + NAD+ <=> 3-Oxopalmitoyl-CoA + NADH + H+ (R04737, EC 1.1.1.35). Catalysed by 3-hydroxyacyl-CoA dehydrogenase / enoyl-CoA hydratase / 3-hydroxybutyryl-CoA epimerase / enoyl-CoA isomerase: B0D95_03980.
(4) 3-Oxopalmitoyl-CoA <=> Tetradecanoyl-CoA + Acetyl-CoA. Tetradecanoyl-CoA + Acetyl-CoA <=> CoA + 3-Oxopalmitoyl-CoA (R03991, EC 2.3.1.16). Catalysed by acetyl-CoA acyltransferase: B0D95_03985.
(5) Tetradecanoyl-CoA => trans-Tetradec-2-enoyl-CoA. Tetradecanoyl-CoA + FAD <=> trans-Tetradec-2-enoyl-CoA + FADH2 (R03990, EC 1.3.99.-). Catalysed by acyl-CoA dehydrogenase: B0D95_15625.
(6) trans-Tetradec-2-enoyl-CoA <=> (S)-3-Hydroxytetradecanoyl-CoA. (S)-3-Hydroxytetradecanoyl-CoA <=> trans-Tetradec-2-enoyl-CoA + H2O (R04740, EC 4.2.1.17). Catalysed by 3-hydroxyacyl-CoA dehydrogenase / enoyl-CoA hydratase / 3-hydroxybutyryl-CoA epimerase / enoyl-CoA isomerase: B0D95_03980.
(7) (S)-3-Hydroxytetradecanoyl-CoA <=> 3-Oxotetradecanoyl-CoA. (S)-3-Hydroxytetradecanoyl-CoA + NAD+ <=> 3-Oxotetradecanoyl-CoA + NADH (R04739, EC 1.1.1.35). Catalysed by 3-hydroxyacyl-CoA dehydrogenase / enoyl-CoA hydratase / 3-hydroxybutyryl-CoA epimerase / enoyl-CoA isomerase: B0D95_03980.
(8) 3-Oxotetradecanoyl-CoA <=> Lauroyl-CoA + Acetyl-CoA. Lauroyl-CoA + Acetyl-CoA <=> CoA + 3-Oxotetradecanoyl-CoA (R03858, EC 2.3.1.16). Catalysed by acetyl-CoA acyltransferase: B0D95_03985.
(9) Lauroyl-CoA => 2-trans-Dodecenoyl-CoA. Lauroyl-CoA + FAD <=> 2-trans-Dodecenoyl-CoA + FADH2 (R03857, EC 1.3.99.-). Catalysed by acyl-CoA dehydrogenase: B0D95_15625.
(10) 2-trans-Dodecenoyl-CoA <=> (S)-3-Hydroxydodecanoyl-CoA. (S)-3-Hydroxydodecanoyl-CoA <=> 2-trans-Dodecenoyl-CoA + H2O (R04170, EC 4.2.1.17). Catalysed by 3-hydroxyacyl-CoA dehydrogenase / enoyl-CoA hydratase / 3-hydroxybutyryl-CoA epimerase / enoyl-CoA isomerase: B0D95_03980.
(11) (S)-3-Hydroxydodecanoyl-CoA <=> 3-Oxododecanoyl-CoA. (S)-3-Hydroxydodecanoyl-CoA + NAD+ <=> 3-Oxododecanoyl-CoA + NADH + H+ (R04741, EC 1.1.1.35). Catalysed by 3-hydroxyacyl-CoA dehydrogenase / enoyl-CoA hydratase / 3-hydroxybutyryl-CoA epimerase / enoyl-CoA isomerase: B0D95_03980.
(12) 3-Oxododecanoyl-CoA <=> Decanoyl-CoA + Acetyl-CoA. Decanoyl-CoA + Acetyl-CoA <=> CoA + 3-Oxododecanoyl-CoA (R04742, EC 2.3.1.16). Catalysed by acetyl-CoA acyltransferase: B0D95_03985.
(13) Decanoyl-CoA => trans-Dec-2-enoyl-CoA. Decanoyl-CoA + FAD <=> trans-Dec-2-enoyl-CoA + FADH2 (R04754, EC 1.3.99.-). Catalysed by acyl-CoA dehydrogenase: B0D95_15625.
(14) trans-Dec-2-enoyl-CoA <=> (S)-Hydroxydecanoyl-CoA. (S)-Hydroxydecanoyl-CoA <=> trans-Dec-2-enoyl-CoA + H2O (R04744, EC 4.2.1.17). Catalysed by 3-hydroxyacyl-CoA dehydrogenase / enoyl-CoA hydratase / 3-hydroxybutyryl-CoA epimerase / enoyl-CoA isomerase: B0D95_03980.
(15) (S)-Hydroxydecanoyl-CoA <=> 3-Oxodecanoyl-CoA. Reaction R04743. No gene is listed for this step.
(16) 3-Oxodecanoyl-CoA <=> Octanoyl-CoA + Acetyl-CoA. Octanoyl-CoA + Acetyl-CoA <=> CoA + 3-Oxodecanoyl-CoA (R03778, EC 2.3.1.16). Catalysed by acetyl-CoA acyltransferase: B0D95_03985.
(17) Octanoyl-CoA => trans-Oct-2-enoyl-CoA. Octanoyl-CoA + FAD <=> trans-Oct-2-enoyl-CoA + FADH2 (R03777, EC 1.3.99.-). Catalysed by acyl-CoA dehydrogenase: B0D95_15625.
(18) trans-Oct-2-enoyl-CoA <=> (S)-3-Hydroxyoctanoyl-CoA. (S)-3-Hydroxyoctanoyl-CoA <=> trans-Oct-2-enoyl-CoA + H2O (R04746, EC 4.2.1.17). Catalysed by 3-hydroxyacyl-CoA dehydrogenase / enoyl-CoA hydratase / 3-hydroxybutyryl-CoA epimerase / enoyl-CoA isomerase: B0D95_03980.
(19) (S)-3-Hydroxyoctanoyl-CoA <=> 3-Oxooctanoyl-CoA. (S)-3-Hydroxyoctanoyl-CoA + NAD+ <=> 3-Oxooctanoyl-CoA + NADH + H+ (R04745, EC 1.1.1.35). Catalysed by 3-hydroxyacyl-CoA dehydrogenase / enoyl-CoA hydratase / 3-hydroxybutyryl-CoA epimerase / enoyl-CoA isomerase: B0D95_03980.
(20) 3-Oxooctanoyl-CoA <=> Hexanoyl-CoA + Acetyl-CoA. Hexanoyl-CoA + Acetyl-CoA <=> CoA + 3-Oxooctanoyl-CoA (R04747, EC 2.3.1.16). Catalysed by acetyl-CoA acyltransferase: B0D95_03985.
(21) Hexanoyl-CoA => trans-Hex-2-enoyl-CoA. Hexanoyl-CoA + FAD <=> trans-Hex-2-enoyl-CoA + FADH2 (R04751, EC 1.3.99.-). Catalysed by acyl-CoA dehydrogenase: B0D95_15625.
(22) trans-Hex-2-enoyl-CoA <=> (S)-Hydroxyhexanoyl-CoA. (S)-Hydroxyhexanoyl-CoA <=> trans-Hex-2-enoyl-CoA + H2O (R04749, EC 4.2.1.17). Catalysed by 3-hydroxyacyl-CoA dehydrogenase / enoyl-CoA hydratase / 3-hydroxybutyryl-CoA epimerase / enoyl-CoA isomerase: B0D95_03980.
(23) (S)-Hydroxyhexanoyl-CoA <=> 3-Oxohexanoyl-CoA. (S)-Hydroxyhexanoyl-CoA + NAD+ <=> 3-Oxohexanoyl-CoA + NADH + H+ (R04748, EC 1.1.1.35). Catalysed by 3-hydroxyacyl-CoA dehydrogenase / enoyl-CoA hydratase / 3-hydroxybutyryl-CoA epimerase / enoyl-CoA isomerase: B0D95_03980.
(24) 3-Oxohexanoyl-CoA <=> Butanoyl-CoA + Acetyl-CoA. Acetyl-CoA + Butanoyl-CoA <=> CoA + 3-Oxohexanoyl-CoA (R01177, EC 2.3.1.16). Catalysed by acetyl-CoA acyltransferase: B0D95_03985.
(25) Butanoyl-CoA <=> Crotonoyl-CoA. Butanoyl-CoA + FAD <=> FADH2 + Crotonoyl-CoA (R01175, EC 1.3.99.-). Catalysed by acyl-CoA dehydrogenase: B0D95_15625.
(26) Crotonoyl-CoA <=> (S)-3-Hydroxybutanoyl-CoA. (S)-3-Hydroxybutanoyl-CoA <=> Crotonoyl-CoA + H2O (R03026, EC 4.2.1.17). Catalysed by 3-hydroxyacyl-CoA dehydrogenase / enoyl-CoA hydratase / 3-hydroxybutyryl-CoA epimerase / enoyl-CoA isomerase: B0D95_03980.
(27) (S)-3-Hydroxybutanoyl-CoA <=> Acetoacetyl-CoA. (S)-3-Hydroxybutanoyl-CoA + NAD+ <=> Acetoacetyl-CoA + NADH + H+ (R01975, EC 1.1.1.35). Catalysed by 3-hydroxyacyl-CoA dehydrogenase / enoyl-CoA hydratase / 3-hydroxybutyryl-CoA epimerase / enoyl-CoA isomerase: B0D95_03980.
(28) Acetoacetyl-CoA <=> Acetyl-CoA. 2 Acetyl-CoA <=> CoA + Acetoacetyl-CoA (R00238, EC 2.3.1.16). Catalysed by acetyl-CoA acyltransferase: B0D95_03985.

Fatty acid biosynthesis, initiation (module M00082, complete in this genome):
(1) Acetyl-CoA => Malonyl-CoA. ATP + Acetyl-CoA + HCO3- <=> ADP + Orthophosphate + Malonyl-CoA (R00742, EC 6.4.1.2). Catalysed by acetyl-CoA carboxylase, biotin carboxylase subunit: B0D95_01345; acetyl-CoA carboxylase carboxyl transferase subunit alpha: B0D95_01730; acetyl-CoA carboxylase carboxyl transferase subunit beta: B0D95_06450; acetyl-CoA carboxylase biotin carboxyl carrier protein: B0D95_01350.
(2) Malonyl-CoA => Malonyl-[acyl-carrier protein]. Malonyl-CoA + Acyl-carrier protein <=> CoA + Malonyl-[acyl-carrier protein] (R01626, EC 2.3.1.39). Catalysed by [acyl-carrier-protein] S-malonyltransferase: B0D95_03890.
(3) From the substrate of step 1: Acetyl-CoA => Acetyl-[acyl-carrier protein]. Reaction R01624. No gene is listed for this step.
(4) Acetyl-[acyl-carrier protein] + Malonyl-[acyl-carrier protein] => Acetoacetyl-[acp]. Reaction R04355 (B0D95_12360, B0D95_14480, B0D95_17540, B0D95_18240, B0D95_00720, B0D95_03905, B0D95_12295), as in step 1 of module M00083.
Alternative to steps 3-4: Acetyl-CoA + Malonyl-[acyl-carrier protein] => Acetoacetyl-[acp]. Acetyl-CoA + Malonyl-[acyl-carrier protein] <=> Acetoacetyl-[acp] + CoA + CO2 (R10707, EC 2.3.1.180). Catalysed by 3-oxoacyl-[acyl-carrier-protein] synthase III: B0D95_17780; acetoacetyl-[acyl-carrier protein] synthase: B0D95_07445.

Further reactions:
Hexadecanoic acid => Palmitoyl-CoA. ATP + Hexadecanoic acid + CoA <=> AMP + Palmitoyl-CoA + Diphosphate (R01280, EC 6.2.1.3). Catalysed by long-chain-fatty-acid---CoA ligase: B0D95_07885, B0D95_19155.
Hexadecanoyl-[acp] => 3-Oxostearoyl-[acp]. Hexadecanoyl-[acp] + Malonyl-[acyl-carrier protein] <=> 3-Oxostearoyl-[acp] + Acyl-carrier protein + CO2 (R07762, EC 2.3.1.179, 2.3.1.41). Catalysed by 3-oxoacyl-[acyl-carrier-protein] synthase I: B0D95_12360, B0D95_14480, B0D95_17540, B0D95_18240; 3-oxoacyl-[acyl-carrier-protein] synthase II: B0D95_00720, B0D95_03905, B0D95_12295.
3-Oxostearoyl-[acp] => (3R)-3-Hydroxyoctadecanoyl-[acyl-carrier protein]. 3-Oxostearoyl-[acp] + NADPH + H+ <=> (3R)-3-Hydroxyoctadecanoyl-[acyl-carrier protein] + NADP+ (R07763, EC 1.1.1.100). Catalysed by 3-oxoacyl-[acyl-carrier protein] reductase: B0D95_02105, fabG, B0D95_12305.
(3R)-3-Hydroxyoctadecanoyl-[acyl-carrier protein] => (2E)-Octadecenoyl-[acp]. (3R)-3-Hydroxyoctadecanoyl-[acyl-carrier protein] <=> (2E)-Octadecenoyl-[acp] + H2O (R07764, EC 2.3.1.-, 4.2.1.-). Catalysed by 3-hydroxyacyl-[acyl-carrier-protein] dehydratase: B0D95_01700.

Modules complete in this genome:
beta-Oxidation, acyl-CoA synthesis (M00086)
Fatty acid biosynthesis, initiation (M00082)
Fatty acid biosynthesis, elongation (M00083)
beta-Oxidation (M00087)

Related pathways:
Citrate cycle (TCA cycle)
